Cholesterol degradation in an organism or community that the file does not name
Subsystem of GCF_916862475 (apachecolab/GEM-Generation-Pipeline), a genome-scale metabolic model of an organism or community that the file does not name. It holds 29 reactions and 7 genes.
The model file names no subsystems; reactions are grouped by the subsystem or pathway that their identifiers have in BiGG, VMH, KEGG or MetaCyc, so a group may be only a fragment of its pathway.

- Chsterol c + O2 => Cholest-4-en-3-one + Hydrogen peroxide in the cytosol. MNXR6103, encoded by WP_228941776.1.
- Cholest-4-en-3-one + NADH + O2 => H+ + H2O + 26-Hydroxycholest-4-en-3-one + NAD+ in the cytosol. MNXR19061, encoded by WP_228943145.1.
- 26-Hydroxycholest-4-en-3-one + NAD+ => H+ + NADH + 26-Oxocholest-4-en-3-one in the cytosol. CYP2, encoded by WP_228943145.1.
- H+ + NADH + O2 + 26-Oxocholest-4-en-3-one => 26-Carboxycholest-4-en-3-one + H2O + NAD+ in the cytosol. CYP3, encoded by WP_228943145.1.
- ATP + 26-Carboxycholest-4-en-3-one + CoA + 3 H+ => ADP + CoA-cholest-4-en-3-one C8 side chain + Phosphate in the cytosol. MNXR86378, no gene assigned.
- CoA-cholest-4-en-3-one C8 side chain + FAD => CoA-24-ene-cholest-4-en-3-one C8 side chain + FADH2 in the cytosol. MNXR87732, no gene assigned.
- CoA-24-ene-cholest-4-en-3-one C8 side chain + H2O <=> CoA-24-hydroxy-cholest-4-en-3-one C8 side chain in the cytosol. ECHA191, no gene assigned.
- CoA-24-hydroxy-cholest-4-en-3-one C8 side chain + NAD+ => H+ + NADH + CoA-24-one-cholest-4-en-3-one C8 side chain in the cytosol. FADB2, no gene assigned.
- CoA + CoA-24-one-cholest-4-en-3-one C8 side chain => CoA-cholest-4-en-3-one C5 side chain + Propanoyl-CoA in the cytosol. MNXR76950, no gene assigned.
- CoA-cholest-4-en-3-one C5 side chain + FAD => CoA-22-ene-cholest-4-en-3-one C5 side chain + FADH2 in the cytosol. MNXR87732, no gene assigned.
- CoA-22-ene-cholest-4-en-3-one C5 side chain + H2O <=> CoA-22-hydroxy-cholest-4-en-3-one C5 side chain in the cytosol. ECHA192, no gene assigned.
- CoA-22-hydroxy-cholest-4-en-3-one C5 side chain + NAD+ => H+ + NADH + CoA-22-one-cholest-4-en-3-one C5 side chain in the cytosol. FADB3, no gene assigned.
- CoA + CoA-22-one-cholest-4-en-3-one C5 side chain => Acetyl-CoA + CoA-cholest-4-en-3-one C3 side chain in the cytosol. MNXR22325, no gene assigned.
- CoA-cholest-4-en-3-one C3 side chain + FAD + H+ => CoA-20-ene-cholest-4-en-3-one C5 side chain + FADH2 in the cytosol. MNXR87738, no gene assigned.
- CoA-20-ene-cholest-4-en-3-one C5 side chain + H2O <=> CoA-20-hydroxy-cholest-4-en-3-one C5 side chain in the cytosol. ECHA193, no gene assigned.
- CoA-20-hydroxy-cholest-4-en-3-one C5 side chain => Androst-4-ene-3,17-dione + 4 H+ + Propanoyl-CoA in the cytosol. MNXR76960, no gene assigned.
- Androst-4-ene-3,17-dione + NAD+ => Androsta-1,4-diene-3,17-dione + H+ + NADH in the cytosol. MNXR85993, no gene assigned.
- Androsta-1,4-diene-3,17-dione + H+ + NADH + O2 => 9alpha-Hydroxyandrosta-1,4-diene-3,17-dione + H2O + NAD+ in the cytosol. R09860, encoded by WP_228941526.1.
- 9alpha-Hydroxyandrosta-1,4-diene-3,17-dione => Secophenol in the cytosol. MNXR19078, no gene assigned.
- Secophenol + Reduced FMN + O2 => 3,4-Dihydroxy-9,10-secoandrosta-1,3,5(10)-triene-9,17-dione + FMN C17H19N4O9P + H2O in the cytosol. MNXR75761, encoded by WP_228943099.1.
- 3,4-Dihydroxy-9,10-secoandrosta-1,3,5(10)-triene-9,17-dione + O2 => 9,10-disecoandrosta-1(10),2-dien-4-oate in the cytosol. R04597, no gene assigned.
- 9,10-disecoandrosta-1(10),2-dien-4-oate + H2O => (2Z,4Z)-2-Hydroxyhexa-2,4-dienoic acid + 3-[(3aS,4S,7aS)-7a-Methyl-1,5-dioxo-octahydro-1H-inden-4-yl]propanoic acid in the cytosol. MNXR76953, encoded by WP_056903931.1.
- H2O + (2Z,4Z)-2-Hydroxyhexa-2,4-dienoic acid => 4-Hydroxy-2-oxohexanoic acid + H+ in the cytosol. R09960, no gene assigned.
- ATP + CoA + 3 H+ + 3-[(3aS,4S,7aS)-7a-Methyl-1,5-dioxo-octahydro-1H-inden-4-yl]propanoic acid => AMP + 3-[(3aS,4S,7aS)-7a-Methyl-1,5-dioxo-octahydro-1H-inden-4-yl]propanoyl-CoA; + Diphosphate in the cytosol. MNXR22341, encoded by WP_228941472.1.
- H+ + 3-[(3aS,4S,7aS)-7a-Methyl-1,5-dioxo-octahydro-1H-inden-4-yl]propanoyl-CoA; + NADH => 5-hydroxy-3-[(3aS,4S,5R,7aS)-7a-methyl-1,5-dioxo-octahydro-1H-inden-4-yl]propanoyl-CoA + NAD+ in the cytosol. HIPB, no gene assigned.
- 5-hydroxy-3-[(3aS,4S,5R,7aS)-7a-methyl-1,5-dioxo-octahydro-1H-inden-4-yl]propanoyl-CoA + FAD => FADH2 + (2E)-3-[(3aS,4S,5R,7aS)-5-hydroxy-7a-methyl-1-oxo-octahydro-1H-inden-4-yl]prop-2-enoyl-CoA in the cytosol. MNXR87739, encoded by WP_056862116.1.
- H2O + (2E)-3-[(3aS,4S,5R,7aS)-5-hydroxy-7a-methyl-1-oxo-octahydro-1H-inden-4-yl]prop-2-enoyl-CoA => 3-[(3aS,4S,5R,7aS)-5-hydroxy-7a-methyl-1-oxo-octahydro-1H-inden-4-yl]-3-hydroxypropanoyl-CoA in the cytosol. MNXR84970, no gene assigned.
- 3-[(3aS,4S,5R,7aS)-5-hydroxy-7a-methyl-1-oxo-octahydro-1H-inden-4-yl]-3-hydroxypropanoyl-CoA + NAD+ => H+ + 3-[(3aS,4S,5R,7aS)-5-hydroxy-7a-methyl-1-oxo-octahydro-1H-inden-4-yl]-3-oxopropanoyl-CoA + NADH in the cytosol. MNXR22345, no gene assigned.
- H2O + 3-[(3aS,4S,5R,7aS)-5-hydroxy-7a-methyl-1-oxo-octahydro-1H-inden-4-yl]-3-oxopropanoyl-CoA => Acetyl-CoA + 3-[(3aS,4S,5R,7aS)-5-hydroxy-7a-methyl-1-oxo-octahydro-1H-indene-4-carboxylate in the cytosol. HIAA, no gene assigned.

Genes: WP_228941776.1, WP_228943145.1, WP_228941472.1, WP_056862116.1, WP_056903931.1, WP_228943099.1, WP_228941526.1